Pentose phosphate pathway in an organism or community that the file does not name
Subsystem of ML_bin_5_pep (JianfengLiu1/Biohydrogen_GEMs_iMeta), a genome-scale metabolic model of an organism or community that the file does not name. It holds 12 reactions and 7 genes.
The model file names no subsystems; reactions are grouped by the subsystem or pathway that their identifiers have in BiGG, VMH, KEGG or MetaCyc, so a group may be only a fragment of its pathway.

1. 2-dehydro-3-deoxy-phosphogluconate aldolase (EDA), EC 4.1.2.14, 4.1.2.55
   2-Dehydro-3-deoxy-D-gluconate 6-phosphate => Glyceraldehyde 3-phosphate + Pyruvate  (cytosol)
   Genes: ML_bin_5_GM002202
   Rhea 17089, 17090; KEGG R05605; MetaNetX MNXR97897

2. Transaldolase (TALA), EC 2.2.1.2
   Glyceraldehyde 3-phosphate + Sedoheptulose 7-phosphate <=> D-Erythrose 4-phosphate + D-Fructose 6-phosphate  (cytosol)
   Rhea 17053, 17054; KEGG R01827; MetaNetX MNXR104715

3. Sedoheptulose 1,7-bisphosphate D-glyceraldehyde-3-phosphate-lyase (FBA3), EC 4.1.2.13
   Sedoheptulose 1,7-bisphosphate <=> Dihydroxyacetone phosphate + D-Erythrose 4-phosphate  (cytosol)
   Rhea 30167, 30168; KEGG R01829; MetaNetX MNXR99461

4. Transketolase (TKT2), EC 2.2.1.1
   D-Erythrose 4-phosphate + D-Xylulose 5-phosphate <=> D-Fructose 6-phosphate + Glyceraldehyde 3-phosphate  (cytosol)
   Genes: ML_bin_5_GM001290
   Rhea 27626, 27627; KEGG R01830; MetaNetX MNXR104869

5. Transketolase (TKT1), EC 2.2.1.1
   Alpha-D-Ribose 5-phosphate + D-Xylulose 5-phosphate <=> Glyceraldehyde 3-phosphate + Sedoheptulose 7-phosphate  (cytosol)
   Genes: ML_bin_5_GM001290
   MetaNetX MNXR104868

6. Phosphofructokinase (s7p) (PFK_3), EC 2.7.1.11
   ATP + Sedoheptulose 7-phosphate => ADP + H+ + Sedoheptulose 1,7-bisphosphate  (cytosol)
   Genes: ML_bin_5_GM001450
   Rhea 31443, 31444; KEGG R01843; MetaNetX MNXR102510

7. Beta-D-Glucose-6-phosphate NADP+ 1-oxoreductase (G6PBDH), EC 1.1.1.363, 1.1.1.49
   Beta D glucose 6 phosphate + NADP+ => 6-phospho-D-glucono-1,5-lactone + H+ + NADPH  (cytosol)
   Genes: ML_bin_5_GM001328
   KEGG R02736; MetaNetX MNXR99903

8. Glucose 6-phosphate dehydrogenase (G6PDH2r), EC 1.1.1.363, 1.1.1.49
   D-Glucose 6-phosphate + NADP+ <=> 6-phospho-D-glucono-1,5-lactone + H+ + NADPH  (cytosol)
   Genes: ML_bin_5_GM001328
   Rhea 15841, 15842; KEGG R00835; MetaNetX MNXR99907

9. 6-phosphogluconolactonase (PGL), EC 3.1.1.31
   6-phospho-D-glucono-1,5-lactone + H2O => 6-Phospho-D-gluconate + H+  (cytosol)
   Genes: ML_bin_5_GM000540
   Rhea 12556, 12557; KEGG R02035; MetaNetX MNXR102539

10. PPM2_2
   2-deoxy-alpha-D-ribose 1-phosphate => 2-Deoxy-D-ribose 5-phosphate + 2 H+  (cytosol)
   Genes: ML_bin_5_GM001201

11. Ribose-5-phosphate isomerase (RPI), EC 5.3.1.6
   Alpha-D-Ribose 5-phosphate <=> D-Ribulose 5-phosphate  (cytosol)
   MetaNetX MNXR104084

12. Ribulose 5-phosphate 3-epimerase (RPE), EC 5.1.3.1
   D-Ribulose 5-phosphate <=> D-Xylulose 5-phosphate  (cytosol)
   Genes: ML_bin_5_GM001597
   Rhea 13677, 13678; KEGG R01529; MetaNetX MNXR104083